Path2Models BMID000000140475: Pantothenate and CoA biosynthesis
Organism: Streptococcus pneumoniae (strain P1031)
15 reactions and 23 genes.
The model assigns no subsystems; reactions are grouped by the KEGG pathway of their KEGG reaction, so a group may be only a fragment of its pathway. Arrows are two-way because the pipeline did not curate directions.

reaction | equation | compartment | EC | gene rule | PMID
MNXR392_i: pyruvate:pyruvate acetaldehydetransferase (decarboxylating) | H(+) + 2 pyruvate <-> CO(2) + 2-acetyllactate | intracellular | 2.2.1.6, 4.1.3.18 | SPP_0475 or SPP_0476 or MetaCyc_GHE7_468_MONOMER or MetaCyc_GHE7_469_MONOMER | -
MNXR3145_i: 2,3-Dihydroxy-3-methylbutanoate:NADP+ oxidoreductase (isomerizing) | H(+) + 2-acetyllactate + NADPH <-> NADP(+) + 2,3-dihydroxy-3-methylbutanoate | intracellular | 1.1.1.86 | SPP_0477 or MetaCyc_GHE7_470_MONOMER | -
MNXR1535_i: 2,3-Dihydroxy-3-methylbutanoate hydro-lyase | 2,3-dihydroxy-3-methylbutanoate <-> H2O + 3-methyl-2-oxobutanoate | intracellular | 4.2.1.9 | SPP_2182 or MetaCyc_GHE7_2139_MONOMER | -
MNXR32586_i: L-Valine:2-oxoglutarate aminotransferase | 3-methyl-2-oxobutanoate + L-glutamate <-> L-valine zwitterion + 2-oxoglutarate | intracellular | 2.6.1.42, 2.6.1.6 | SPP_0863 or SPP_2017 or MetaCyc_GHE7_846_MONOMER | -
MNXR4382_i: N-[(R)-4'-Phosphopantothenoyl]-L-cysteine carboxy-lyase | H(+) + N-[(R)-4-phosphonatopantothenoyl]-L-cysteinate <-> CO(2) + D-pantetheine 4'-phosphate | intracellular | 4.1.1.36 | SPP_1269 or MetaCyc_GHE7_1245_MONOMER | -
MNXR5843_i: ATP:pantothenate 4'-phosphotransferase | H(+) + D-pantetheine 4'-phosphate + ADP <-> pantetheine + ATP | intracellular | 2.7.1.33, 2.7.1.34 | SPP_0845 | -
MNXR4514_i: ATP:pantetheine-4'-phosphate adenylyltransferase | H(+) + ATP + D-pantetheine 4'-phosphate <-> diphosphate(3-) + 3'-dephospho-CoA(2-) | intracellular | 2.7.7.3 | SPP_1989 or MetaCyc_GHE7_1947_MONOMER | -
MNXR1772_i: ATP:dephospho-CoA 3'-phosphotransferase | H(+) + CoA + ADP <-> ATP + 3'-dephospho-CoA(2-) | intracellular | 2.7.1.24 | SPP_0977 or MetaCyc_GHE7_960_MONOMER | -
MNXR1773_i: Dephospho-CoA nucleotidohydrolase | H2O + 3'-dephospho-CoA(2-) <-> 2 H(+) + AMP + D-pantetheine 4'-phosphate | intracellular | 3.6.1.9 | SPP_1989 | -
MNXR35616_i: [Acyl-carrier-protein] 4'-pantetheine-phosphohydrolase | H2O + holo-[acyl-carrier protein] <-> apo-[acyl-carrier protein] + D-pantetheine 4'-phosphate | intracellular | 3.1.4.14 | - | -
MNXR35618_i: CoA:apo-[acyl-carrier-protein] pantetheinephosphotransferase | CoA + apo-[acyl-carrier protein] <-> adenosine 3',5'-bisphosphate + holo-[acyl-carrier protein] | intracellular | 2.7.8.-, 2.7.8.7 | SPP_1715 or MetaCyc_GHE7_1682_MONOMER | -
MNXR4401_i: (R)-4'-Phosphopantothenate:L-cysteine ligase | H(+) + diphosphate(3-) + AMP + N-[(R)-4-phosphonatopantothenoyl]-L-cysteinate <-> ATP + (R)-4'-phosphopantothenate + L-cysteine zwitterion | intracellular | 6.3.2.5 | SPP_1268 | -
MNXR4400_i: (R)-4'-Phosphopantothenate:L-cysteine ligase | (R)-4'-phosphopantothenate + L-cysteine zwitterion + CTP(3-) <-> H(+) + diphosphate(3-) + CMP + N-[(R)-4-phosphonatopantothenoyl]-L-cysteinate | intracellular | 6.3.2.5 | SPP_1268 or MetaCyc_GHE7_1244_MONOMER | -
MNXR15661_i: ATP:pantothenate 4'-phosphotransferase | H(+) + N-[(R)-4-phosphonatopantothenoyl]-L-cysteinate + ADP <-> ATP + N-[(R)-pantothenoyl]-L-cysteinate | intracellular | 2.7.1.33 | SPP_0845 | -
MNXR4362_i: ATP:pantothenate 4'-phosphotransferase | H(+) + (R)-4'-phosphopantothenate + ADP <-> ATP + (R)-pantothenate | intracellular | 2.7.1.33 | SPP_0845 or MetaCyc_GHE7_828_MONOMER | -

Genes: SPP_0863, SPP_2017, MetaCyc_GHE7_846_MONOMER, SPP_2182, MetaCyc_GHE7_2139_MONOMER, SPP_0475, SPP_0476, MetaCyc_GHE7_468_MONOMER, MetaCyc_GHE7_469_MONOMER, SPP_0977, MetaCyc_GHE7_960_MONOMER, SPP_1715, MetaCyc_GHE7_1682_MONOMER, SPP_0845, SPP_1269, MetaCyc_GHE7_1245_MONOMER, SPP_1268, MetaCyc_GHE7_1244_MONOMER, MetaCyc_GHE7_828_MONOMER, SPP_0477, MetaCyc_GHE7_470_MONOMER, SPP_1989, MetaCyc_GHE7_1947_MONOMER